Aminosugar metabolism in Achromobacter xylosoxidans A8
Subsystem of AGORA 1.03 Achromobacter xylosoxidans A8, a genome-scale metabolic model of Achromobacter xylosoxidans A8. It holds 9 reactions and 21 genes.

reaction | equation | compartment | EC | gene rule | PMID
N-acetylmannosamine 6-phosphate epimerase | N-acetyl-D-mannosamine 6-phosphate(2-) ⇌ N-acetyl-D-glucosamine 6-phosphate(2-) | cytosol | 5.1.3.9 | g.3268.peg.6160 or g.3268.peg.4376 or g.3268.peg.1612 or g.3268.peg.3800 or g.3268.peg.240 or g.3268.peg.4582 or g.3268.peg.6783 or g.3268.peg.4675 | -
CDPglucose 4,6-hydro-lyase | CDPglucose → CDP-4-dehydro-6-deoxy-D-glucose + H2O | cytosol | - | g.3268.peg.1330 or g.3268.peg.2417 | -
Glutamine-Fructose-6-Phosphate Transaminase | D-Fructose 6-phosphate + L-glutamine → D-Glucosamine 6-phosphate + L-glutamate(1-) | cytosol | 2.6.1.16 | 762376.5.peg.232 | -
UDP-N-Acetylglucosamine Diphosphorylase | N-Acetyl-D-glucosamine 1-phosphate + H+ + UTP → Diphosphate + UDP-N-acetyl-alpha-D-glucosamine(2-) | cytosol | 2.7.7.23 | 762376.5.peg.227 | -
UDP-N-acetylglucosamine 2-epimerase | UDP-N-acetyl-alpha-D-glucosamine(2-) ⇌ UDP-N-acetyl-D-mannosamine | cytosol | 5.1.3.14 | g.3268.peg.724 or g.3268.peg.5356 | -
UDP-N-acetyl-D-glucosamine 2-epimerase (Hydrolysis) | H2O + UDP-N-acetyl-alpha-D-glucosamine(2-) ⇌ N-acetyl-D-mannosamine + H+ + UDP | cytosol | 3.2.1.183, 5.1.3.14, 5.1.3.7 | g.3268.peg.724 or g.3268.peg.5356 | -
UDP-N-Acetylglucosamine 4-Epimerase | UDP-N-acetyl-alpha-D-glucosamine(2-) ⇌ UDP-N-acetyl-D-galactosamine(2-) | cytosol | 5.1.3.2, 5.1.3.7 | g.3268.peg.3571 or g.3268.peg.5724 or g.3268.peg.1401 or g.3268.peg.5515 | -
UDP-N-acetylglucosamine acyltransferase | (R)-3-Hydroxytetradecanoyl-[acyl-carrier protein] + UDP-N-acetyl-alpha-D-glucosamine(2-) ⇌ acyl carrier protein + UDP-3-O-(3-hydroxytetradecanoyl)-N-acetylglucosamine | cytosol | 2.3.1.129 | g.3268.peg.2898 | -
UDP-N-acetylglucosamine 1-carboxyvinyltransferase (EC 2.5.1.7) | Phosphoenolpyruvate + UDP-N-acetyl-alpha-D-glucosamine(2-) ⇌ phosphate + UDP-N-acetyl-3-O-(1-carboxyvinyl)-D-glucosamine | cytosol | 2.5.1.7 | g.3268.peg.1687 or g.3268.peg.3642 | -

Genes: g.3268.peg.6160, g.3268.peg.4376, g.3268.peg.1612, g.3268.peg.3800, g.3268.peg.240, g.3268.peg.4582, g.3268.peg.6783, g.3268.peg.4675, g.3268.peg.1330, g.3268.peg.2417, 762376.5.peg.232, g.3268.peg.724, g.3268.peg.5356, g.3268.peg.3571, g.3268.peg.5724, g.3268.peg.1401, g.3268.peg.5515, g.3268.peg.2898, g.3268.peg.1687, g.3268.peg.3642, 762376.5.peg.227